1496.3078.PATRIC.KEGGprot.bhi (csbl/cdifficile_diet_interactions): Vitamin B6 metabolism
Organism: an organism or community that the file does not name
10 reactions and 5 genes.
The model file names no subsystems; reactions are grouped by the subsystem or pathway that their identifiers have in BiGG, VMH, KEGG or MetaCyc, so a group may be only a fragment of its pathway.
Gene identifiers with a prefix, such as metz:METMT2_0748, appear to be sequence matches in KEGG and can belong to other species.

1. Pyridoxine:oxygen oxidoreductase (deaminating) (rxn01252_c), EC 1.1.3.12, 1.4.3.5
   Pyridoxol + O2 → Pyridoxal + H2O2  (cytosol)
   Genes: metz:METMT2_0748

2. Rxnbwi-11.D (rxn38691_c), EC 2.7.1.35
   ATP + Pyridoxal ⇌ ADP + Pyridoxal phosphate + H+  (cytosol)
   Genes: cdf:CD630_13530

3. Pyridoxamine:oxygen oxidoreductase (deaminating) (rxn01251_c), EC 1.4.3.5
   PM + H2O + O2 → NH3 + H2O2 + Pyridoxal  (cytosol)
   Genes: metz:METMT2_0748

4. O-Phospho-4-hydroxy-L-threonine phospho-lyase (adding water) (rxn03446_c), EC 4.2.3.1
   4-(Phosphonooxy)-threonine + H2O → 4-Hydroxy-L-threonine + Phosphate  (cytosol)
   Genes: cdc:CD196_1982 or pko:PKOR_19500

5. 2.7.1.35 (Plastidal) (rxn38692_c), EC 2.7.1.-
   ATP + Pyridoxol ⇌ ADP + H+ + Pyridoxine phosphate  (cytosol)
   Genes: cdf:CD630_13530

6. 1.4.3.5 (Plastidal) (rxn38693_c)
   Pyridoxine phosphate + O2 → Pyridoxal phosphate + H2O2  (cytosol)
   Genes: metz:METMT2_0748

7. 2.7.1.35 (Plastidal) (rxn38694_c)
   ATP + PM ⇌ ADP + H+ + Pyridoxamine phosphate  (cytosol)
   Genes: cdf:CD630_13530

8. 1.4.3.5 (Plastidal) (rxn31960_c)
   Pyridoxamine phosphate + H2O + O2 → NH3 + Pyridoxal phosphate + H2O2  (cytosol)
   Genes: metz:METMT2_0748

9. NAD-dependent threonine 4-phosphate dehydrogenase (rxn03951_c), EC 1.1.1.262
   NAD + 4-(Phosphonooxy)-threonine ⇌ 2-Amino-3-oxo-4-phosphonooxybutyrate + NADH + H+  (cytosol)
   Genes: rhj:HZY79_12550

10. rxn05116 (rxn05116_c)
   H+ + 2-Amino-3-oxo-4-phosphonooxybutyrate → 3-Amino-2-oxopropyl phosphate + CO2  (cytosol)
   Genes: rhj:HZY79_12550

Genes: metz:METMT2_0748, cdc:CD196_1982, pko:PKOR_19500, cdf:CD630_13530, rhj:HZY79_12550